Cardiolipin Biosynthesis CL(i-12:0/13:0/15:0/i-18:0) (SMP0227918)

Organism: Homo sapiens
Category: Metabolite Pathway / Metabolic

Summary:
Cardiolipin (CL) is an important component of the inner mitochondrial membrane where it constitutes about 20% of the total lipid composition. It is essential for the optimal function of numerous enzymes that are involved in mitochondrial energy metabolism (Wikipedia). Cardiolipin biosynthesis occurs mainly in the mitochondria, but there also exists an alternative synthesis route for CDP-diacylglycerol that takes place in the endoplasmic reticulum. This second route may supplement this pathway. All membrane-localized enzymes are coloured dark green in the image. First, dihydroxyacetone phosphate (or glycerone phosphate) from glycolysis is used by the cytosolic enzyme glycerol-3-phosphate dehydrogenase [NAD(+)] to synthesize sn-glycerol 3-phosphate. Second, the mitochondrial outer membrane enzyme glycerol-3-phosphate acyltransferase esterifies an acyl-group to the sn-1 position of sn-glycerol 3-phosphate to form 1-acyl-sn-glycerol 3-phosphate (lysophosphatidic acid or LPA). Third, the enzyme 1-acyl-sn-glycerol-3-phosphate acyltransferase converts LPA into phosphatidic acid (PA or 1,2-diacyl-sn-glycerol 3-phosphate) by esterifying an acyl-group to the sn-2 position of the glycerol backbone. PA is then transferred to the inner mitochondrial membrane to continue cardiolipin synthesis. Fourth, magnesium-dependent phosphatidate cytidylyltransferase catalyzes the conversion of PA into CDP-diacylglycerol. Fifth, CDP-diacylglycerol--glycerol-3-phosphate 3-phosphatidyltransferase synthesizes phosphatidylglycerophosphate (PGP). Sixth, phosphatidylglycerophosphatase and protein-tyrosine phosphatase dephosphorylates PGP to form phosphatidylglycerol (PG). Last, cardiolipin synthase catalyzes the synthesis of cardiolipin by transferring a phosphatidyl group from a second CDP-diacylglycerol to PG. It requires a divalent metal cation cofactor.

References:
PMID 16678169, PMID 21173190, PMID 22409430, PMID 16460752, PMID 24549054, PMID 7772607, PMID 14702039, PMID 17974005